C5-Branched dibasic acid metabolism in Muricauda ruestringensis (strain DSM 13258 / LMG 19739 / B1)
Subsystem of Path2Models BMID000000140577, a genome-scale metabolic model of Muricauda ruestringensis (strain DSM 13258 / LMG 19739 / B1). It holds 5 reactions and 10 genes.
The model assigns no subsystems; reactions are grouped by the KEGG pathway of their KEGG reaction, so a group may be only a fragment of its pathway. Arrows are two-way because the pipeline did not curate directions.

reaction | equation | compartment | EC | gene rule | PMID
MNXR15483_i: R03898 | H2O + citraconate(2-) ⇌ D-erythro-3-methylmalate(2-) | intracellular | 4.2.1.35 | Murru_3243 or Murru_3244 | -
MNXR14719_i: (2R,3S)-3-methylmalate:NAD+ oxidoreductase | NADH(2-) + CO(2) + 2-oxobutanoate ⇌ D-erythro-3-methylmalate(2-) + NAD(+) | intracellular | 1.1.1.85, 1.1.1.n5 | Murru_3246 or Murru_3409 | -
MNXR7636_i: (R)-2-Methylmalate hydro-lyase | H2O + citraconate(2-) ⇌ D-citramalate(2-) | intracellular | 4.2.1.35 | Murru_3243 or Murru_3244 | -
MNXR392_i: pyruvate:pyruvate acetaldehydetransferase (decarboxylating) | H(+) + 2 pyruvate ⇌ CO(2) + 2-acetyllactate | intracellular | 2.2.1.6, 4.1.3.18 | Murru_3250 or Murru_3251 or MetaCyc_GI6V_3296_MONOMER or MetaCyc_GI6V_3297_MONOMER | -
MNXR3139_i: Itaconate:CoA ligase (ADP-forming) | CoA + itaconate(2-) + ATP ⇌ itaconyl-CoA(5-) + ADP + phosphate | intracellular | 6.2.1.5 | Murru_0353 or Murru_3108 | -